One subsystem of pkno (Chenmengpin/computational-biology), a genome-scale metabolic model of an organism or community that the file does not name: 4 reactions and 1 gene.

1. ceramide glucosyltransferase
   N-(octadecanoyl)-sphing-4-enine + UDPglucose → N-(-9Z-octadecanoyl)-1-_-glucosyl-sphing-4-enine + H+ + UDP  (cytosol)
   Genes: PKNH_0939400

2. UGCG 18 1 18 0 9z
   N-(octadecanoyl)-sphing-4-enine + UDPglucose → N-(octadecanoyl)-1-_-glucosyl-sphing-4-enine + H+ + UDP  (cytosol)
   Genes: PKNH_0939400

3. UGCG 18 1 24 0
   N-(tetracosanoyl)-sphing-4-enine + UDPglucose → N-(tetracosanoyl)-1-_-glucosyl-sphing-4-enine + H+ + UDP  (cytosol)
   Genes: PKNH_0939400

4. UGCG 18 1 16 0
   N-(hexadecanoyl)-sphing-4-enine + UDPglucose → N-(hexadecanoyl)-1-_-glucosyl-sphing-4-enine + H+ + UDP  (cytosol)
   Genes: PKNH_0939400

Subsystem: Sphingomyelin and ceramide metabolism;Dolichol metabolism